One subsystem of Gramella_0 (cgj-tang/MAMBO_MCMC_run), a genome-scale metabolic model of Christiangramia forsetii KT0803: 3 reactions and 1 gene.
The model file names no subsystems; reactions are grouped by the subsystem or pathway that their identifiers have in BiGG, VMH, KEGG or MetaCyc, so a group may be only a fragment of its pathway.

1. Geranylgeranyl diphosphate geranylgeranyl diphosphate geranylgeranyltransferase, EC 2.5.1.32, 2.5.1.99
   2 Geranylgeranyl diphosphate -> PPi + H+ + Prephytoene diphosphate  (cytosol_0)
   Genes: fig|411154.11.peg.2411

2. prephytoene diphosphate geranylgeranyl diphosphate geranylgeranyltransferase, EC 2.5.1.32
   Prephytoene diphosphate -> PPi + H+ + 15-cis-Phytoene  (cytosol_0)
   Genes: fig|411154.11.peg.2411

3. prephytoene diphosphate geranylgeranyl diphosphate geranylgeranyltransferase, EC 2.5.1.32
   Prephytoene diphosphate -> PPi + H+ + Phytoene  (cytosol_0)
   Genes: fig|411154.11.peg.2411

Subsystem: Carotenoid biosynthesis